One subsystem of 658085.0 (lanl/friendlyNets), a genome-scale metabolic model of Lachnospiraceae bacterium 5_1_57FAA: 24 reactions and 15 genes.
The model file names no subsystems; reactions are grouped by the subsystem or pathway that their identifiers have in BiGG, VMH, KEGG or MetaCyc, so a group may be only a fragment of its pathway.

1. (3R)-3-Hydroxybutanoyl-[acyl-carrier-protein] hydro-lyase, EC 2.3.1.85, 2.3.1.86, 4.2.1.58
   (R)-3-Hydroxyoctanoyl-[acyl-carrier protein] <-> (2E)-Octenoyl-[acp] + H2O  (cytosol)
   Genes: EGN32631.1

2. (3R)-3-Hydroxybutanoyl-[acyl-carrier-protein] hydro-lyase, EC 4.2.1.58
   (R)-3-Hydroxybutanoyl-[acyl-carrier protein] <-> But-2-enoyl-[acyl-carrier protein] + H2O  (cytosol)
   Genes: EGN32631.1

3. (3R)-3-Hydroxypalmitoyl-[acyl-carrier-protein] hydro-lyase, EC 2.3.1.85, 2.3.1.86, 4.2.1.59
   HMA <-> (2E)-Tetradecenoyl-[acp] + H2O  (cytosol)
   Genes: EGN32631.1

4. (3R)-3-Hydroxypalmitoyl-[acyl-carrier-protein]:NADP+ oxidoreductase, EC 1.1.1.100, 2.3.1.85, 2.3.1.86
   R-3-hydroxypalmitoyl-acyl-carrierprotein- + NADP <-> 3-oxohexadecanoyl-acp + NADPH  (cytosol)
   Genes: EGN37743.1 or EGN32634.1

5. (3R)-3-Hydroxydodecanoyl-[acyl-carrier-protein]:NADP+ oxidoreductase, EC 1.1.1.100, 2.3.1.85, 2.3.1.86
   D-3-Hydroxydodecanoyl-[acp] + NADP <-> NADPH + 3-oxododecanoyl-acp  (cytosol)
   Genes: EGN37743.1 or EGN32634.1

6. (3R)-3-Hydroxydecanoyl-[acyl-carrier-protein]:NADP+ oxidoreductase, EC 1.1.1.100, 2.3.1.85, 2.3.1.86
   (R)-3-Hydroxydecanoyl-[acyl-carrier protein] + NADP <-> 3-oxodecanoyl-acp + NADPH + H+  (cytosol)
   Genes: EGN37743.1 or EGN32634.1

7. (3R)-3-Hydroxyhexanoyl-[acyl-carrier-protein]:NADP+ oxidoreductase, EC 1.1.1.100, 2.3.1.85, 2.3.1.86
   D-3-Hydroxyhexanoyl-[acp] + NADP <-> NADPH + 3-Oxohexanoyl-[acp]  (cytosol)
   Genes: EGN37743.1 or EGN32634.1

8. (3R)-3-Hydroxybutanoyl-[acyl-carrier-protein] hydro-lyase, EC 2.3.1.85, 2.3.1.86, 4.2.1.58
   D-3-Hydroxyhexanoyl-[acp] <-> (2E)-Hexenoyl-[acp] + H2O  (cytosol)
   Genes: EGN32631.1

9. (3R)-3-Hydroxybutanoyl-[acyl-carrier protein]:NADP+ oxidoreductase, EC 1.1.1.100, 2.3.1.85, 2.3.1.86
   NADP + (R)-3-Hydroxybutanoyl-[acyl-carrier protein] <-> NADPH + Acetoacetyl-ACP  (cytosol)
   Genes: EGN37743.1 or EGN32634.1

10. Palmitate:CoA ligase (AMP-forming), EC 6.2.1.3
   ATP + CoA + Palmitate -> Palmitoyl-CoA + PPi + AMP + H+  (cytosol)
   Genes: EGN34534.1 or EGN35928.1 or EGN37148.1

11. (3R)-3-Hydroxytetradecanoyl-[acyl-carrier-protein]:NADP+ oxidoreductase, EC 1.1.1.100, 2.3.1.85, 2.3.1.86
   NADP + HMA <-> NADPH + 3-oxotetradecanoyl-acp  (cytosol)
   Genes: EGN37743.1 or EGN32634.1

12. (3R)-3-Hydroxybutanoyl-[acyl-carrier-protein] hydro-lyase, EC 2.3.1.85, 2.3.1.86, 4.2.1.58
   D-3-Hydroxydodecanoyl-[acp] <-> (2E)-Dodecenoyl-[acp] + H2O  (cytosol)
   Genes: EGN32631.1

13. Acetyl-CoA:carbon-dioxide ligase (ADP-forming), EC 6.4.1.2
   ATP + Acetyl-CoA + H2CO3 -> ADP + Phosphate + H+ + Malonyl-CoA  (cytosol)
   Genes: EGN36829.1 or EGN32629.1 or EGN36827.1 or EGN36829.1

14. Malonyl-CoA:[acyl-carrier-protein] S-malonyltransferase, EC 2.3.1.39, 2.3.1.85, 2.3.1.86
   H+ + Malonyl-CoA + ACP <-> CoA + Malonyl-acyl-carrierprotein-  (cytosol)
   Genes: EGN32635.1 or EGN34533.1 or EGN30360.1 or EGN32637.1

15. butyryl-[acyl-carrier protein]:malonyl-[acyl-carrier-protein] C-acyltransferase (decarboxylating), EC 2.3.1.179, 2.3.1.180, 2.3.1.41
   Butyryl-ACP + Malonyl-acyl-carrierprotein- -> 3-Oxohexanoyl-[acp] + CO2 + ACP  (cytosol)
   Genes: EGN32633.1

16. acetyl-CoA:[acyl-carrier-protein] S-acetyltransferase, EC 2.3.1.179, 2.3.1.180, 2.3.1.38
   Acetyl-CoA + ACP <-> CoA + Acetyl-ACP  (cytosol)
   Genes: EGN34533.1 or EGN30360.1 or EGN32637.1

17. Acyl-[acyl-carrier-protein]:malonyl-[acyl-carrier-protein] C-acyltransferase (decarboxylating), EC 2.3.1.179, 2.3.1.180, 2.3.1.41
   Acetyl-ACP + Malonyl-acyl-carrierprotein- -> CO2 + Acetoacetyl-ACP + ACP  (cytosol)
   Genes: EGN32633.1

18. hexanoyl-[acyl-carrier protein]:malonyl-[acyl-carrier-protein] C-acyltransferase (decarboxylating), EC 2.3.1.179, 2.3.1.180, 2.3.1.41
   Hexanoyl-ACP + H+ + Malonyl-acyl-carrierprotein- -> 3-oxooctanoyl-acp + CO2 + ACP  (cytosol)
   Genes: EGN32633.1

19. (3R)-3-Hydroxyoctanoyl-[acyl-carrier-protein]:NADP+ oxidoreductase, EC 1.1.1.100, 2.3.1.85, 2.3.1.86
   NADP + (R)-3-Hydroxyoctanoyl-[acyl-carrier protein] <-> NADPH + H+ + 3-oxooctanoyl-acp  (cytosol)
   Genes: EGN37743.1 or EGN32634.1

20. FabH, EC 2.3.1.180
   Acetyl-CoA + Malonyl-acyl-carrierprotein- -> Acetoacetyl-ACP + CoA + CO2  (cytosol)
   Genes: EGN32638.1

21. Decanoyl-[acyl-carrier protein]:malonyl-[acyl-carrier-protein] C-acyltransferase (decarboxylating), EC 2.3.1.179, 2.3.1.180, 2.3.1.41
   Decanoyl-ACP + Malonyl-acyl-carrierprotein- -> 3-oxododecanoyl-acp + CO2 + ACP  (cytosol)
   Genes: EGN32633.1

22. dodecanoyl-[acyl-carrier-protein]:malonyl-[acyl-carrier-protein] C-acyltransferase (decarboxylating), EC 2.3.1.179, 2.3.1.180, 2.3.1.41
   Dodecanoyl-ACP + Malonyl-acyl-carrierprotein- -> 3-oxotetradecanoyl-acp + CO2 + ACP  (cytosol)
   Genes: EGN32633.1

23. Tetradecanoyl-[acyl-carrier protein]:malonyl-[acyl-carrier-protein] C-acyltransferase (decarboxylating), EC 2.3.1.179, 2.3.1.180, 2.3.1.41
   Myristoyl-ACP + Malonyl-acyl-carrierprotein- -> CO2 + 3-oxohexadecanoyl-acp + ACP  (cytosol)
   Genes: EGN32633.1

24. Octanoyl-[acyl-carrier protein]:malonyl-[acyl-carrier-protein] C-acyltransferase (decarboxylating), EC 2.3.1.179, 2.3.1.180, 2.3.1.41
   Octanoyl-ACP + Malonyl-acyl-carrierprotein- -> CO2 + 3-oxodecanoyl-acp + ACP  (cytosol)
   Genes: EGN32633.1

Subsystem: Fatty acid biosynthesis